One subsystem of EMBL GEMs Corynebacterium coyleae DSM 44184, a genome-scale metabolic model of Corynebacterium coyleae DSM 44184: 15 reactions and 1 gene.
The model file names no subsystems; reactions are grouped by the subsystem or pathway that their identifiers have in BiGG, VMH, KEGG or MetaCyc, so a group may be only a fragment of its pathway.

reaction | equation | compartment | EC | gene rule | PMID
3-deoxy -D-manno-octulosonic -acid 8-phosphate synthase | D-Arabinose 5-phosphate + H2O + Phosphoenolpyruvate => 3-Deoxy-D-manno-octulosonate 8-phosphate + Phosphate | cytosol | 2.5.1.55 | - | -
3-deoxy-manno-octulosonate-8-phosphatase | H2O + 3-Deoxy-D-manno-octulosonate 8-phosphate => 3-Deoxy-D-manno-2-octulosonate + Phosphate | cytosol | 3.1.3.45 | - | -
3-deoxy-manno-octulosonate cytidylyltransferase | CTP + 3-Deoxy-D-manno-2-octulosonate => CMP-3-deoxy-D-manno-octulosonate + Diphosphate | cytosol | 2.7.7.38 | - | -
3-deoxy-D-manno-octulosonic acid transferase | CMP-3-deoxy-D-manno-octulosonate + 2,3,2'3'-Tetrakis(beta-hydroxymyristoyl)-D-glucosaminyl-1,6-beta-D-glucosamine 1,4'-bisphosphate => CMP + H+ + KDO-lipid IV(A) | cytosol | 2.4.99.12 | - | -
3-deoxy-D-manno-octulosonic acid transferase | CMP-3-deoxy-D-manno-octulosonate + KDO-lipid IV(A) => CMP + H+ + KDO(2)-lipid IV(A) | cytosol | 2.4.99.13 | - | -
Endotoxin Synthesis (palmitoleoyl ACP) | Cis-hexadec-9-enoyl-[acyl-carrier protein] (n-C16:1) + KDO(2)-lipid IV(A) => Acyl carrier protein + KDO(2)-lipid IV(A) with palmitoleoyl | cytosol | - | - | -
UDP-N-acetylglucosamine acyltransferase | (R)-3-Hydroxytetradecanoyl-[acyl-carrier protein] + UDP-N-acetyl-D-glucosamine <=> Acyl carrier protein + UDP-3-O-(3-hydroxytetradecanoyl)-N-acetylglucosamine | cytosol | 2.3.1.129 | - | -
UDP-3-O-acetylglucosamine deacetylase | H2O + UDP-3-O-(3-hydroxytetradecanoyl)-N-acetylglucosamine => Acetate + UDP-3-O-(3-hydroxytetradecanoyl)-D-glucosamine | cytosol | 3.5.1.108 | - | -
UDP-3-O-(3-hydroxymyristoyl)glucosamine acyltransferase | (R)-3-Hydroxytetradecanoyl-[acyl-carrier protein] + UDP-3-O-(3-hydroxytetradecanoyl)-D-glucosamine => Acyl carrier protein + H+ + UDP-2,3-bis(3-hydroxytetradecanoyl)glucosamine | cytosol | 2.3.1.191 | - | -
Lipid A disaccaride synthase | 2,3-Bis(3-hydroxytetradecanoyl)-beta-D-glucosaminyl 1-phosphate + UDP-2,3-bis(3-hydroxytetradecanoyl)glucosamine => H+ + Lipid A Disaccharide + UDP | cytosol | 2.4.1.182 | - | -
Tetraacyldisaccharide 4'kinase | ATP + Lipid A Disaccharide => ADP + H+ + 2,3,2'3'-Tetrakis(beta-hydroxymyristoyl)-D-glucosaminyl-1,6-beta-D-glucosamine 1,4'-bisphosphate | cytosol | 2.7.1.130 | - | -
UDP-sugar hydrolase | H2O + UDP-2,3-bis(3-hydroxytetradecanoyl)glucosamine => 2 H+ + 2,3-Bis(3-hydroxytetradecanoyl)-beta-D-glucosaminyl 1-phosphate + UMP | cytosol | 3.6.1.54 | - | -
Endotoxin Synthesis (myristoyl transferase) | KDO(2)-lipid IV(A) with palmitoleoyl + Myristoyl-ACP (n-C14:0ACP) => Acyl carrier protein + Cold adapted KDO(2)-lipid (A) | cytosol | - | - | -
Lipid (cold) A transport via ABC system (periplasm) | ATP [cytosol] + H2O [cytosol] + Cold adapted KDO(2)-lipid (A) [cytosol] => ADP [cytosol] + H+ [cytosol] + Phosphate [cytosol] + Cold adapted KDO(2)-lipid (A) [periplasm] | several | - | WP_092102835.1 | -
Cold lipid A transport via vector (periplasm to extracellular) | Cold adapted KDO(2)-lipid (A) [periplasm] => Cold adapted KDO(2)-lipid (A) [extracellular space] | several | - | - | -

Subsystem: Lipopolysaccharide Biosynthesis / Recycling